Pathway: Pyrimidine metabolism - Helicobacter pylori J99
KEGG pathway hpj00240
Organism: Helicobacter pylori J99 (Prokaryotes > Bacteria > Campylobacterota > Helicobacter)
Genes are placed on KEGG's reference pathway by orthology. The organism may not use every step.
Class: Metabolism > Nucleotide metabolism

Pyrimidine deoxyribonucleotide biosynthesis, UDP => dTTP (module M00938, complete in this genome)
1) UDP => dUDP. dUDP + Thioredoxin disulfide + H2O <=> Thioredoxin + UDP (R02018, EC 1.17.4.1). Catalysed by ribonucleoside-diphosphate reductase alpha chain: nrdA (jhp_0621); ribonucleoside-diphosphate reductase beta chain: nrdB (jhp_1016).
2) dUDP <=> dUTP. ATP + dUDP <=> ADP + dUTP (R02331, EC 2.7.4.6). Catalysed by nucleoside-diphosphate kinase: ndk (jhp_0184).
3) dUTP => dUMP. dUTP + H2O <=> dUMP + Diphosphate (R02100, EC 3.6.1.23). Catalysed by dUTP diphosphatase: dut (jhp_0799).
4) dUMP => dTMP. 5,10-Methylenetetrahydrofolate + dUMP + NADPH + H+ <=> Tetrahydrofolate + dTMP + NADP+ (R06613, EC 2.1.1.148). Catalysed by thymidylate synthase (FAD): jhp_1421.
5) dTMP => dTDP. ATP + dTMP <=> ADP + dTDP (R02094, EC 2.7.4.9). Catalysed by dTMP kinase: tmk (jhp_1367).
6) dTDP <=> dTTP. ATP + dTDP <=> ADP + dTTP (R02093, EC 2.7.4.6). Catalysed by nucleoside-diphosphate kinase: ndk.

Pyrimidine ribonucleotide biosynthesis, UMP => UDP/UTP,CDP/CTP (module M00052, complete in this genome)
1) UMP <=> UDP. ATP + UMP <=> ADP + UDP (R00158, EC 2.7.4.22). Catalysed by uridylate kinase: pyrH (jhp_0714).
2) UDP <=> UTP. ATP + UDP <=> ADP + UTP (R00156, EC 2.7.4.6). Catalysed by nucleoside-diphosphate kinase: ndk.
3) UTP => CTP. ATP + UTP + Ammonia <=> ADP + Orthophosphate + CTP (R00571, EC 6.3.4.2). Catalysed by CTP synthase: pyrG (jhp_0323). Alternatively: ATP + UTP + L-Glutamine + H2O <=> ADP + Orthophosphate + CTP + L-Glutamate (R00573, EC 6.3.4.2). Catalysed by CTP synthase: pyrG.
4) CTP <=> CDP. ATP + CDP <=> ADP + CTP (R00570, EC 2.7.4.6). Catalysed by nucleoside-diphosphate kinase: ndk.

Deoxyribonucleotide biosynthesis, ADP/GDP/CDP/UDP => dATP/dGTP/dCTP/dUTP (module M00053, complete in this genome)
1) ADP => dADP. dADP + Thioredoxin disulfide + H2O <=> Thioredoxin + ADP (R02017, EC 1.17.4.1). Catalysed by ribonucleoside-diphosphate reductase alpha chain: nrdA; ribonucleoside-diphosphate reductase beta chain: nrdB.
2) dADP => dATP. ATP + dADP <=> ADP + dATP (R01137, EC 2.7.4.6). Catalysed by nucleoside-diphosphate kinase: ndk.
3) New starting compound: GDP => dGDP. dGDP + Thioredoxin disulfide + H2O <=> GDP + Thioredoxin (R02019, EC 1.17.4.1). Catalysed by ribonucleoside-diphosphate reductase alpha chain: nrdA; ribonucleoside-diphosphate reductase beta chain: nrdB.
4) dGDP => dGTP. ATP + dGDP <=> ADP + dGTP (R01857, EC 2.7.4.6). Catalysed by nucleoside-diphosphate kinase: ndk.
5) New starting compound: CDP => dCDP. dCDP + Thioredoxin disulfide + H2O <=> Thioredoxin + CDP (R02024, EC 1.17.4.1). Catalysed by ribonucleoside-diphosphate reductase alpha chain: nrdA; ribonucleoside-diphosphate reductase beta chain: nrdB.
6) dCDP <=> dCTP. ATP + dCDP <=> ADP + dCTP (R02326, EC 2.7.4.6). Catalysed by nucleoside-diphosphate kinase: ndk.
7) New starting compound: UDP => dUDP. Reaction R02018 (nrdA, nrdB), as in step 1 of module M00938.
8) dUDP <=> dUTP. Reaction R02331 (ndk), as in step 2 of module M00938.

De novo pyrimidine biosynthesis, glutamine (+ PRPP) => UMP (module M00051, partly present)
1) L-Glutamine => Carbamoyl phosphate. 2 ATP + L-Glutamine + HCO3- + H2O <=> 2 ADP + Orthophosphate + L-Glutamate + Carbamoyl phosphate (R00575, EC 6.3.5.5). Catalysed by carbamoyl-phosphate synthase large subunit: carB (jhp_0853); carbamoyl-phosphate synthase small subunit: carA (jhp_1158).
2) Carbamoyl phosphate => N-Carbamoyl-L-aspartate. Carbamoyl phosphate + L-Aspartate <=> Orthophosphate + N-Carbamoyl-L-aspartate (R01397, EC 2.1.3.2). Catalysed by aspartate carbamoyltransferase catalytic subunit: pyrB (jhp_0341).
3) N-Carbamoyl-L-aspartate <=> (S)-Dihydroorotate. (S)-Dihydroorotate + H2O <=> N-Carbamoyl-L-aspartate (R01993, EC 3.5.2.3). Catalysed by dihydroorotase: pyrC_1 (jhp_0251), pyrC_2 (jhp_0528).
4) (S)-Dihydroorotate <=> Orotate. (S)-Dihydroorotate + Quinone <=> Orotate + Hydroquinone (R01868, EC 1.3.5.2). Catalysed by dihydroorotate dehydrogenase: pyrD (jhp_0412).
5) Orotate + 5-Phospho-alpha-D-ribose 1-diphosphate <=> Orotidine 5'-phosphate. Orotidine 5'-phosphate + Diphosphate <=> Orotate + 5-Phospho-alpha-D-ribose 1-diphosphate (R01870, EC 2.4.2.10). Catalysed by orotate phosphoribosyltransferase: pyrE (jhp_1178).
6) Orotidine 5'-phosphate => UMP. Orotidine 5'-phosphate <=> UMP + CO2 (R00965, EC 4.1.1.23). Catalysed by orotidine-5'-phosphate decarboxylase: pyrF (jhp_0005).

Further reactions
3-Oxopropanoate => 3-Hydroxypropanoate. 3-Hydroxypropanoate + NADP+ <=> 3-Oxopropanoate + NADPH + H+ (R09289, EC 1.1.1.-). Catalysed by 3-hydroxy acid dehydrogenase / malonic semialdehyde reductase: jhp_1023.
UMP => Uridine. UMP + H2O <=> Uridine + Orthophosphate (R00963, EC 3.1.3.5). Catalysed by 5'/3'-nucleotidase: surE (jhp_0865).
dUMP => dUDP. ATP + dUMP <=> ADP + dUDP (R02098, EC 2.7.4.9). Catalysed by dTMP kinase: tmk.
dUMP => Deoxyuridine. dUMP + H2O <=> Deoxyuridine + Orthophosphate (R02102, EC 3.1.3.5). Catalysed by 5'/3'-nucleotidase: surE.
dTMP => Thymidine. dTMP + H2O <=> Thymidine + Orthophosphate (R01569, EC 3.1.3.5). Catalysed by 5'/3'-nucleotidase: surE.
dTTP => dTMP. dTTP + H2O <=> dTMP + Diphosphate (R11323, EC 3.6.1.-). Catalysed by nucleoside triphosphate pyrophosphatase: jhp_1161.
UTP => UMP. UTP + H2O <=> UMP + Diphosphate (R00662, EC 3.6.1.-). Catalysed by nucleoside triphosphate pyrophosphatase: jhp_1161.
CTP => CMP. CTP + H2O <=> CMP + Diphosphate (R00515, EC 3.6.1.-). Catalysed by nucleoside triphosphate pyrophosphatase: jhp_1161.
CMP => Cytidine. CMP + H2O <=> Cytidine + Orthophosphate (R00511, EC 3.1.3.5). Catalysed by 5'/3'-nucleotidase: surE.
dCMP => Deoxycytidine. dCMP + H2O <=> Deoxycytidine + Orthophosphate (R01664, EC 3.1.3.5). Catalysed by 5'/3'-nucleotidase: surE.
2'-Deoxy-5-hydroxymethylcytidine-5'-diphosphate => 2'-Deoxy-5-hydroxymethylcytidine-5'-triphosphate. 2'-Deoxy-5-hydroxymethylcytidine-5'-diphosphate + ATP <=> 2'-Deoxy-5-hydroxymethylcytidine-5'-triphosphate + ADP (R00139, EC 2.7.4.6). Catalysed by nucleoside-diphosphate kinase: ndk.
dCTP => dUTP. dCTP + H2O <=> dUTP + Ammonia (R02325, EC 3.5.4.13). Catalysed by dCTP deaminase: dcd (jhp_1009).
2',3'-Cyclic UMP => 3'-UMP. 2',3'-Cyclic UMP + H2O <=> 3'-UMP (R03538, EC 3.1.4.16). Catalysed by 2',3'-cyclic-nucleotide 2'-phosphodiesterase / 3'-nucleotidase: cpdB (jhp_0096).
3'-UMP => Uridine. 3'-UMP + H2O <=> Uridine + Orthophosphate (R01877, EC 3.1.3.6). Catalysed by 2',3'-cyclic-nucleotide 2'-phosphodiesterase / 3'-nucleotidase: cpdB; 5'/3'-nucleotidase: surE.
2',3'-Cyclic CMP => 3'-CMP. 2',3'-Cyclic CMP + H2O <=> 3'-CMP (R03929, EC 3.1.4.16). Catalysed by 2',3'-cyclic-nucleotide 2'-phosphodiesterase / 3'-nucleotidase: cpdB.
3'-CMP => Cytidine. 3'-CMP + H2O <=> Cytidine + Orthophosphate (R02370, EC 3.1.3.6). Catalysed by 2',3'-cyclic-nucleotide 2'-phosphodiesterase / 3'-nucleotidase: cpdB; 5'/3'-nucleotidase: surE.

Compounds on the reference map, across all species
UDP; DNA; RNA; CMP; CTP; L-Glutamine; UTP; Urea; beta-Alanine; UMP; Uracil; CDP; 5-Phospho-alpha-D-ribose 1-diphosphate; Carbamoyl phosphate; Thymine; Thymidine; 3-Oxopropanoate; dCMP; Orotate; Uridine; (S)-Dihydroorotate; dTDP; dTMP; dUMP; Cytosine; Malonate; 5,6-Dihydrouracil; N-Carbamoyl-L-aspartate; dCTP; dTTP; dUTP; Cytidine; Deoxyuridine; 2-Deoxy-D-ribose 1-phosphate; dCDP; Barbiturate; Deoxycytidine; 3',5'-Cyclic CMP; 3-Hydroxypropanoate; Orotidine 5'-phosphate; Pseudouridine 5'-phosphate; (R)-3-Amino-2-methylpropanoate; dUDP; 3'-UMP; Carbamate; Pseudouridine; Methylmalonate; 2',3'-Cyclic CMP; 2',3'-Cyclic UMP; 5-Methylcytosine; 3-Ureidopropionate; 5-Hydroxymethyldeoxycytidylate; 5-Methylbarbiturate; 3'-CMP; P1,P4-Bis(5'-uridyl) tetraphosphate; 2'-Deoxy-5-hydroxymethylcytidine-5'-diphosphate; 2'-Deoxy-5-hydroxymethylcytidine-5'-triphosphate; 3-Oxo-3-ureidopropanoate; (Z)-3-Ureidoacrylate peracid; (Z)-3-Peroxyaminoacrylate; Aminoacrylate; Ureidoacrylate; 3-Oxo-3-ureidoisobutyrate; (R)-5,6-Dihydrothymine; (R)-3-Ureidoisobutyrate; 3',5'-Cyclic UMP

Modules complete in this genome
Pyrimidine ribonucleotide biosynthesis, UMP => UDP/UTP,CDP/CTP (M00052)
Deoxyribonucleotide biosynthesis, ADP/GDP/CDP/UDP => dATP/dGTP/dCTP/dUTP (M00053)
Pyrimidine deoxyribonucleotide biosynthesis, UDP => dTTP (M00938)

Related pathways
Pentose phosphate pathway; Arginine biosynthesis; Alanine, aspartate and glutamate metabolism; Valine, leucine and isoleucine degradation; beta-Alanine metabolism
